1,5-anhydrofructose degradation in an organism or community that the file does not name
Subsystem of GCA_029023865.1 (dienerlab/2026_strain_course), a genome-scale metabolic model of an organism or community that the file does not name. It holds 7 reactions and 3 genes.

- D-glucose-6-phosphate <=> D-fructose-6-phosphate in the cytosol. D-glucose-6-phosphate aldose-ketose-isomerase (EC 5.3.1.9), encoded by CP118969_1_2390.
- D-mannose-6-phosphate <=> D-fructose-6-phosphate in the cytosol. D-mannose-6-phosphate aldose-ketose-isomerase (EC 5.3.1.8), encoded by CP118969_1_1758.
- beta-D-Glucose 6-phosphate <=> D-fructose-6-phosphate in the cytosol. beta-D-Glucose 6-phosphate ketol-isomerase (EC 5.3.1.9), encoded by CP118969_1_2390.
- ATP + D-Mannose => H+ + ADP + D-mannose-6-phosphate in the cytosol. ATP:D-mannose 6-phosphotransferase (EC 2.7.1.1, 2.7.1.2), encoded by CP118969_1_2260.
- D-mannose-6-phosphate <=> 6-O-phosphonato-beta-D-fructofuranose in the cytosol. D-mannose-6-phosphate aldose-ketose-isomerase (EC 5.3.1.8), encoded by CP118969_1_1758.
- 6-O-phosphonato-alpha-D-glucopyranose <=> 6-O-phosphonato-beta-D-fructofuranose in the cytosol. alpha-D-Glucose 6-phosphate ketol-isomerase (EC 5.3.1.9), encoded by CP118969_1_2390.
- D-glucose-6-phosphate <=> beta-D-Glucose 6-phosphate in the cytosol. alpha-D-Glucose 6-phosphate ketol-isomerase (EC 5.3.1.9), encoded by CP118969_1_2390.